Riboflavin metabolism - Plasmodium falciparum Dd2
KEGG pathway pfd00740
Organism: Plasmodium falciparum Dd2 (Eukaryotes > Protists > Alveolates > Apicomplexans)
Projected from a reference pathway through KEGG orthologs, so not all of it need apply to this organism.
Class: Metabolism > Metabolism of cofactors and vitamins

Reactions
* FMN => Riboflavin. FMN + H2O <=> Riboflavin + Orthophosphate (R00548, EC 3.1.3.2). Catalysed by tartrate-resistant acid phosphatase type 5: PFDG_03552.
* Prenol => Dimethylallyl phosphate. Prenol + ATP <=> Dimethylallyl phosphate + ADP (R12897, EC 2.7.1.-). Catalysed by hydroxyethylthiazole kinase: PFDG_02793.
